A KEGG organism pathway
Organism: Escherichia coli O6:K2:H1 CFT073 (UPEC) (Prokaryotes > Bacteria > Enterobacteria > Escherichia)
Projected from a reference pathway through KEGG orthologs, so not all of it need apply to this organism.

## Reaction sequence 1
1. Sulfate <=> Adenylyl sulfate. ATP + Sulfate <=> Diphosphate + Adenylyl sulfate (R00529, EC 2.7.7.4). Catalysed by sulfate adenylyltransferase subunit 1: cysN (c3318); sulfate adenylyltransferase subunit 2: cysD (c3319).
2. Adenylyl sulfate => 3'-Phosphoadenylyl sulfate. ATP + Adenylyl sulfate <=> ADP + 3'-Phosphoadenylyl sulfate (R00509, EC 2.7.1.25). Catalysed by adenylylsulfate kinase: cysC (c3317).
3. 3'-Phosphoadenylyl sulfate => Sulfite. Thioredoxin + 3'-Phosphoadenylyl sulfate <=> Thioredoxin disulfide + Sulfite + Adenosine 3',5'-bisphosphate (R02021, EC 1.8.4.8). Catalysed by phosphoadenosine phosphosulfate reductase: cysH (c3321).
4. Sulfite <=> Hydrogen sulfide. Hydrogen sulfide + 3 NADP+ + 3 H2O <=> Sulfite + 3 NADPH + 3 H+ (R00858, EC 1.8.1.2). Catalysed by sulfite reductase (NADPH) flavoprotein alpha-component: cysJ (c3323); sulfite reductase (NADPH) hemoprotein beta-component: cysI (c3322).

## Reaction sequence 2
1. L-Serine => O-Acetyl-L-serine. L-Serine + Acetyl-CoA <=> O-Acetyl-L-serine + CoA (R00586, EC 2.3.1.30). Catalysed by serine O-acetyltransferase: cysE (c4429).
2. O-Acetyl-L-serine + Hydrogen sulfide => L-Cysteine. O-Acetyl-L-serine + Hydrogen sulfide <=> L-Cysteine + Acetate (R00897, EC 2.5.1.47). Catalysed by cysteine synthase: cysK (c2948).

## Further reactions
* 3'-Phosphoadenylyl sulfate => Adenylyl sulfate. 3'-Phosphoadenylyl sulfate + H2O <=> Adenylyl sulfate + Orthophosphate (R00508, EC 3.1.3.7). Catalysed by 3'(2'), 5'-bisphosphate nucleotidase: cysQ (c5313).
* O-Succinyl-L-homoserine + Hydrogen sulfide => Succinate + L-Homocysteine. O-Succinyl-L-homoserine + Hydrogen sulfide <=> L-Homocysteine + Succinate (R01288, EC 2.5.1.48). Catalysed by cystathionine gamma-synthase: metB (c4892).
* Dimethyl sulfoxide => Dimethyl sulfide. Dimethyl sulfide + Menaquinone + H2O <=> Dimethyl sulfoxide + Menaquinol (R09501, EC 1.8.5.3). Catalysed by anaerobic dimethyl sulfoxide reductase subunit A: dmsA (c1031); anaerobic dimethyl sulfoxide reductase subunit B: dmsB (c1032); anaerobic dimethyl sulfoxide reductase subunit C: dmsC (c1033).
* Thiosulfate => Sulfite. Thiosulfate + Cyanide ion <=> Sulfite + Thiocyanate (R01931, EC 2.8.1.1). Catalysed by thiosulfate/3-mercaptopyruvate sulfurtransferase: sseA (c3044); thiosulfate sulfurtransferase: glpE (c4202); thiosulfate sulfurtransferase: pspE (c1779).
* Thiosulfate <=> Hydrogen sulfide + Sulfite. Thiosulfate + Menaquinol <=> Sulfite + Hydrogen sulfide + Menaquinone (R10149, EC 1.8.5.5). Catalysed by thiosulfate reductase cytochrome b subunit: ydhU (c2064).
* L-Homoserine => O-Succinyl-L-homoserine. Succinyl-CoA + L-Homoserine <=> CoA + O-Succinyl-L-homoserine (R01777, EC 2.3.1.46). Catalysed by homoserine O-succinyltransferase/O-acetyltransferase: metA (c4970).
* Taurine => Sulfite. Taurine + 2-Oxoglutarate + Oxygen <=> Sulfite + Aminoacetaldehyde + Succinate + CO2 (R05320, EC 1.14.11.17). Catalysed by taurine dioxygenase: tauD (c0476).
* Alkanesulfonate => Sulfite. Alkanesulfonate + Reduced FMN + Oxygen <=> Aldehyde + FMN + Sulfite + H2O (R07210, EC 1.14.14.5). Catalysed by FMN reductase: ycbP (c1080); alkanesulfonate monooxygenase: ycbN (c1078).
* Methanesulfonic acid => Sulfite. Methanesulfonic acid + Reduced FMN + Oxygen <=> FMN + Sulfite + H2O + Formaldehyde (R10206, EC 1.14.14.34, 1.14.14.5). Catalysed by FMN reductase: ycbP; alkanesulfonate monooxygenase: ycbN.

## Other genes on the map
* cysP (c2959): Thiosulfate-binding protein precursor [K02048]
* sbp (c4869): Sulfate-binding protein precursor [K23163]
* cysU (c2958): Sulfate transport system permease protein cysT [K02046]
* c2957: Putative conserved protein [K02047]
* cysA (c2956): Sulfate transport ATP-binding protein cysA [K02045; EC 7.3.2.3]
* tauA (c0472): Taurine-binding periplasmic protein precursor [K15551]
* tauC (c0475): Taurine transport system permease protein tauC [K15552]
* tauB (c0473): Taurine transport ATP-binding protein tauB [K10831; EC 7.6.2.7]
* ycbO (c1079): Putative aliphatic sulfonates binding protein precursor [K15553]
* ycbM (c1077): Putative aliphatic sulfonates transport permease protein ssuC [K15554]
* ycbE (c1076): Putative aliphatic sulfonates transport ATP-binding protein ssuB [K15555; EC 7.6.2.14]

Name of this pathway: Sulfur metabolism - Escherichia coli O6:K2:H1 CFT073 (UPEC)
KEGG pathway ecc00920
Class: Metabolism > Energy metabolism

Sulfur is an essential element for life and the metabolism of organic sulfur compounds plays an important role in the global sulfur cycle. Sulfur occurs in various oxidation states ranging from +6 in sulfate to -2 in sulfide (H2S). Sulfate reduction can occur in both an energy consuming assimilatory pathway and an energy producing dissimilatory pathway. The assimilatory pathway, which is found in a wide range of organisms, produces reduced sulfur compounds for the biosynthesis of S-containing amino acids and does not lead to direct excretion of sulfide. In the dissimilatory pathway, which is restricted to obligatory anaerobic bacterial and archaeal lineages, sulfate (or sulfur) is the terminal electron acceptor of the respiratory chain producing large quantities of inorganic sulfide. Both pathways start from the activation of sulfate by reaction with ATP to form adenylyl sulfate (APS). In the assimilatory pathway APS is converted to 3'-phosphoadenylyl sulfate (PAPS) and then reduced to sulfite, and sulfite is further reduced to sulfide by the assimilatory sulfite reductase. In the dissimilatory pathway APS is directly reduced to sulfite, and sulfite is further reduced to sulfide by the dissimilatory sulfite reductase. The capacity for oxidation of sulfur is quite widespread among bacteria and archaea, comprising phototrophs and chemolithoautotrophs. The SOX (sulfur-oxidation) system is a well-known sulfur oxidation pathway and is found in both photosynthetic and non-photosynthetic sulfur-oxidizing bacteria. Green sulfur bacteria and purple sulfur bacteria carry out anoxygenic photosynthesis with reduced sulfur compounds such as sulfide and elemental sulfur, as well as thiosulfate (in some species with the SOX system), as the electron donor for photoautotrophic growth. In some chemolithoautotrophic sulfur oxidizers (such as Thiobacillus denitrificans), it has been suggested that dissimilatory sulfur reduction enzymes operate in the reverse direction, forming a sulfur oxidation pathway from sulfite to APS and then to sulfate.

## Modules complete in this genome
* Cysteine biosynthesis, serine => cysteine (M00021)
* Assimilatory sulfate reduction, sulfate => H2S (M00176)
